Biosynthesis of cofactors - Pseudoalteromonas sp. MT33b (part 1 of 2)
KEGG pathway psmb01240
Organism: Pseudoalteromonas sp. MT33b (Prokaryotes > Bacteria > other Gammaproteobacteria > Pseudoalteromonas)
Genes are placed on KEGG's reference pathway by orthology. The organism may not use every step.
Only part of this genome's gene assignments is listed here.
Class: Pathway map

Heme biosynthesis, plants and bacteria, glutamate => heme (module M00121, complete in this genome)
1. L-Glutamate => L-Glutamyl-tRNA(Glu). tRNA(Glu) + L-Glutamate + ATP <=> L-Glutamyl-tRNA(Glu) + Diphosphate + AMP (R05578, EC 6.1.1.17). Catalysed by glutamyl-tRNA synthetase: H3302_03530.
2. L-Glutamyl-tRNA(Glu) => (S)-4-Amino-5-oxopentanoate. L-Glutamyl-tRNA(Glu) + NADPH + H+ <=> (S)-4-Amino-5-oxopentanoate + tRNA(Glu) + NADP+ (R04109, EC 1.2.1.70). Catalysed by glutamyl-tRNA reductase: hemA (H3302_10055).
3. (S)-4-Amino-5-oxopentanoate => 5-Aminolevulinate. 5-Aminolevulinate <=> (S)-4-Amino-5-oxopentanoate (R02272, EC 5.4.3.8). Catalysed by glutamate-1-semialdehyde 2,1-aminomutase: hemL (H3302_11940).
4. 5-Aminolevulinate => Porphobilinogen. 2 5-Aminolevulinate <=> Porphobilinogen + 2 H2O (R00036, EC 4.2.1.24). Catalysed by porphobilinogen synthase: hemB (H3302_15470).
5. Porphobilinogen => Hydroxymethylbilane. 4 Porphobilinogen + H2O <=> Hydroxymethylbilane + 4 Ammonia (R00084, EC 2.5.1.61). Catalysed by hydroxymethylbilane synthase: hemC (H3302_00580).
6. Hydroxymethylbilane => Uroporphyrinogen III. Hydroxymethylbilane <=> Uroporphyrinogen III + H2O (R03165, EC 4.2.1.75). Catalysed by uroporphyrinogen III methyltransferase / synthase: H3302_00585.
7. Uroporphyrinogen III => Coproporphyrinogen III. Uroporphyrinogen III <=> Coproporphyrinogen III + 4 CO2 (R03197, EC 4.1.1.37). Catalysed by uroporphyrinogen decarboxylase: hemE (H3302_15220).
8. Coproporphyrinogen III => Protoporphyrinogen IX. Coproporphyrinogen III + Oxygen <=> Protoporphyrinogen IX + 2 CO2 + 2 H2O (R03220, EC 1.3.3.3). Catalysed by coproporphyrinogen III oxidase: hemF (H3302_00145). Alternatively: Coproporphyrinogen III + 2 S-Adenosyl-L-methionine <=> Protoporphyrinogen IX + 2 CO2 + 2 L-Methionine + 2 5'-Deoxyadenosine (R06895, EC 1.3.98.3). Catalysed by oxygen-independent coproporphyrinogen III oxidase: hemN (H3302_01860).
9. Protoporphyrinogen IX => Protoporphyrin. Protoporphyrinogen IX + 3 Acceptor <=> Protoporphyrin + 3 Reduced acceptor (R12605, EC 1.3.99.-). Catalysed by protoporphyrinogen IX oxidase: H3302_11930.
10. Protoporphyrin => Heme. Protoporphyrin + Fe2+ <=> Heme + 2 H+ (R00310, EC 4.98.1.1). Catalysed by protoporphyrin/coproporphyrin ferrochelatase: H3302_17295.

Cobalamin biosynthesis, cobyrinate a,c-diamide => cobalamin (module M00122, complete in this genome)
1. Cob(II)yrinate a,c diamide => Adenosyl cobyrinate a,c diamide. 2 ATP + 2 Cob(II)yrinate a,c diamide + [Reduced NADPH---hemoprotein reductase] <=> 2 Triphosphate + 2 Adenosyl cobyrinate a,c diamide + [Oxidized NADPH---hemoprotein reductase] (R12184, EC 2.5.1.17). Catalysed by cob(I)alamin adenosyltransferase: cobO (H3302_12040).
2. Adenosyl cobyrinate a,c diamide => Adenosyl cobyrinate hexaamide. Adenosyl cobyrinate a,c diamide + 4 L-Glutamine + 4 ATP + 4 H2O <=> Adenosyl cobyrinate hexaamide + 4 L-Glutamate + 4 Orthophosphate + 4 ADP (R05225, EC 6.3.5.10). Catalysed by adenosylcobyric acid synthase: H3302_12045.
3. Adenosyl cobyrinate hexaamide => Adenosyl cobinamide. ATP + Adenosyl cobyrinate hexaamide + (R)-1-Aminopropan-2-ol <=> ADP + Orthophosphate + Adenosyl cobinamide (R07302, EC 6.3.1.10). Catalysed by adenosylcobinamide-phosphate synthase: ampE (H3302_04005).
4. Adenosyl cobinamide => Adenosyl cobinamide phosphate. Adenosyl cobinamide + ATP <=> Adenosyl cobinamide phosphate + ADP (R05221, EC 2.7.1.156). Catalysed by adenosylcobinamide kinase / adenosylcobinamide-phosphate guanylyltransferase: cobU (H3302_12050). Alternatively: Adenosyl cobinamide + GTP <=> Adenosyl cobinamide phosphate + GDP (R06558, EC 2.7.1.156). Catalysed by adenosylcobinamide kinase / adenosylcobinamide-phosphate guanylyltransferase: cobU.
* Alternative to steps 3-4: Adenosyl cobyrinate hexaamide => Adenosyl cobinamide phosphate. Adenosyl cobyrinate hexaamide + D-1-Aminopropan-2-ol O-phosphate + ATP <=> Adenosyl cobinamide phosphate + ADP + Orthophosphate (R06529, EC 6.3.1.10). Catalysed by adenosylcobinamide-phosphate synthase: ampE.
5. Adenosyl cobinamide phosphate => Adenosine-GDP-cobinamide. Adenosyl cobinamide phosphate + GTP <=> Adenosine-GDP-cobinamide + Diphosphate (R05222, EC 2.7.7.62). Catalysed by adenosylcobinamide kinase / adenosylcobinamide-phosphate guanylyltransferase: cobU.
6. New starting compound: Dimethylbenzimidazole => N1-(5-Phospho-alpha-D-ribosyl)-5,6-dimethylbenzimidazole. Nicotinate D-ribonucleotide + Dimethylbenzimidazole <=> Nicotinate + N1-(5-Phospho-alpha-D-ribosyl)-5,6-dimethylbenzimidazole + H+ (R04148, EC 2.4.2.21). Catalysed by nicotinate-nucleotide--dimethylbenzimidazole phosphoribosyltransferase: cobT (H3302_12060).
7. N1-(5-Phospho-alpha-D-ribosyl)-5,6-dimethylbenzimidazole => alpha-Ribazole. N1-(5-Phospho-alpha-D-ribosyl)-5,6-dimethylbenzimidazole + H2O <=> alpha-Ribazole + Orthophosphate (R04594, EC 3.1.3.73). Catalysed by alpha-ribazole phosphatase: H3302_12075.
8. Adenosine-GDP-cobinamide + alpha-Ribazole => Cobamide coenzyme. Cobamide coenzyme + GMP <=> Adenosine-GDP-cobinamide + alpha-Ribazole (R05223, EC 2.7.8.26). Catalysed by adenosylcobinamide-GDP ribazoletransferase: H3302_12055.

Riboflavin biosynthesis, plants and bacteria, GTP => riboflavin/FMN/FAD (module M00125, complete in this genome)
1. GTP => 2,5-Diamino-6-(5-phospho-D-ribosylamino)pyrimidin-4(3H)-one. GTP + 4 H2O <=> Formate + 2,5-Diamino-6-(5-phospho-D-ribosylamino)pyrimidin-4(3H)-one + 2 Orthophosphate (R00425, EC 3.5.4.25). Catalysed by GTP cyclohydrolase II: H3302_03920; 3,4-dihydroxy 2-butanone 4-phosphate synthase / GTP cyclohydrolase II: H3302_12180.
2. 2,5-Diamino-6-(5-phospho-D-ribosylamino)pyrimidin-4(3H)-one => 5-Amino-6-(5'-phosphoribosylamino)uracil. 2,5-Diamino-6-(5-phospho-D-ribosylamino)pyrimidin-4(3H)-one + H2O <=> 5-Amino-6-(5'-phosphoribosylamino)uracil + Ammonia (R03459, EC 3.5.4.26). Catalysed by diaminohydroxyphosphoribosylaminopyrimidine deaminase / 5-amino-6-(5-phosphoribosylamino)uracil reductase: ribD (H3302_12190).
3. 5-Amino-6-(5'-phosphoribosylamino)uracil => 5-Amino-6-(5'-phospho-D-ribitylamino)uracil. 5-Amino-6-(5'-phospho-D-ribitylamino)uracil + NADP+ <=> 5-Amino-6-(5'-phosphoribosylamino)uracil + NADPH + H+ (R03458, EC 1.1.1.193). Catalysed by diaminohydroxyphosphoribosylaminopyrimidine deaminase / 5-amino-6-(5-phosphoribosylamino)uracil reductase: ribD.
4. 5-Amino-6-(5'-phospho-D-ribitylamino)uracil => 5-Amino-6-(1-D-ribitylamino)uracil. 5-Amino-6-(5'-phospho-D-ribitylamino)uracil + H2O <=> 5-Amino-6-(1-D-ribitylamino)uracil + Orthophosphate (R07280, EC 3.1.3.104). Catalysed by FMN hydrolase / 5-amino-6-(5-phospho-D-ribitylamino)uracil phosphatase: H3302_00535.
5. New starting compound: D-Ribulose 5-phosphate => L-3,4-Dihydroxybutan-2-one 4-phosphate. D-Ribulose 5-phosphate <=> L-3,4-Dihydroxybutan-2-one 4-phosphate + Formate (R07281, EC 4.1.99.12). Catalysed by 3,4-dihydroxy 2-butanone 4-phosphate synthase / GTP cyclohydrolase II: H3302_12180.
6. 5-Amino-6-(1-D-ribitylamino)uracil + L-3,4-Dihydroxybutan-2-one 4-phosphate => 6,7-Dimethyl-8-(D-ribityl)lumazine. 5-Amino-6-(1-D-ribitylamino)uracil + L-3,4-Dihydroxybutan-2-one 4-phosphate <=> 6,7-Dimethyl-8-(D-ribityl)lumazine + 2 H2O + Orthophosphate (R04457, EC 2.5.1.78). Catalysed by 6,7-dimethyl-8-ribityllumazine synthase: ribE (H3302_12175).
7. 6,7-Dimethyl-8-(D-ribityl)lumazine => Riboflavin. 2 6,7-Dimethyl-8-(D-ribityl)lumazine <=> Riboflavin + 5-Amino-6-(1-D-ribitylamino)uracil (R00066, EC 2.5.1.9). Catalysed by riboflavin synthase: H3302_08660, H3302_12185.
8. Riboflavin => FMN. ATP + Riboflavin <=> ADP + FMN (R00549, EC 2.7.1.26). Catalysed by riboflavin kinase / FMN adenylyltransferase: ribF (H3302_10725).
9. FMN => FAD. ATP + FMN <=> Diphosphate + FAD (R00161, EC 2.7.7.2). Catalysed by riboflavin kinase / FMN adenylyltransferase: ribF.

Ubiquinone biosynthesis, prokaryotes, chorismate (+ polyprenyl-PP) => ubiquinol (module M00117, complete in this genome)
1. Chorismate <=> 4-Hydroxybenzoate. 4-Hydroxybenzoate + Pyruvate <=> Chorismate (R01302, EC 4.1.3.40). Catalysed by chorismate lyase: H3302_02865.
2. 4-Hydroxybenzoate + all-trans-Polyprenyl diphosphate => 4-Hydroxy-3-polyprenylbenzoate. all-trans-Polyprenyl diphosphate + 4-Hydroxybenzoate <=> 4-Hydroxy-3-polyprenylbenzoate + Diphosphate (R05000, EC 2.5.1.39). Catalysed by 4-hydroxybenzoate polyprenyltransferase: ubiA (H3302_02870).
3. 4-Hydroxy-3-polyprenylbenzoate => 2-Polyprenylphenol. 2-Polyprenylphenol + CO2 <=> 4-Hydroxy-3-polyprenylbenzoate (R04985, EC 4.1.1.98). Catalysed by 4-hydroxy-3-polyprenylbenzoate decarboxylase: ubiD (H3302_00615); flavin prenyltransferase: H3302_02935.
4. 2-Polyprenylphenol => 2-Polyprenyl-6-hydroxyphenol. 2-Polyprenylphenol + NADPH + H+ + Oxygen <=> 2-Polyprenyl-6-hydroxyphenol + NADP+ + H2O (R08768, EC 1.14.13.240). Catalysed by 2-polyprenylphenol 6-hydroxylase: H3302_04130.
5. 2-Polyprenyl-6-hydroxyphenol => 2-Polyprenyl-6-methoxyphenol. 2-Polyprenyl-6-hydroxyphenol + S-Adenosyl-L-methionine <=> 2-Polyprenyl-6-methoxyphenol + S-Adenosyl-L-homocysteine (R08769, EC 2.1.1.222). Catalysed by 2-polyprenyl-6-hydroxyphenyl methylase / 3-demethylubiquinone-9 3-methyltransferase: ubiG (H3302_07400).
6. 2-Polyprenyl-6-methoxyphenol => 2-Methoxy-6-all-trans-polyprenyl-1,4-benzoquinol. 2-Polyprenyl-6-methoxyphenol + Oxygen <=> 2-Methoxy-6-all-trans-polyprenyl-1,4-benzoquinol + H2O (R12658, EC 1.14.13.-). Catalysed by 2-octaprenyl-6-methoxyphenol hydroxylase: ubiH (H3302_04125).
7. 2-Methoxy-6-all-trans-polyprenyl-1,4-benzoquinol => 5-Methoxy-2-methyl-3-(all-trans-polyprenyl)benzene-1,4-diol. S-Adenosyl-L-methionine + 2-Methoxy-6-all-trans-polyprenyl-1,4-benzoquinol <=> S-Adenosyl-L-homocysteine + 5-Methoxy-2-methyl-3-(all-trans-polyprenyl)benzene-1,4-diol (R09737, EC 2.1.1.201). Catalysed by demethylmenaquinone methyltransferase / 2-methoxy-6-polyprenyl-1,4-benzoquinol methylase: ubiE (H3302_15425).
8. 5-Methoxy-2-methyl-3-(all-trans-polyprenyl)benzene-1,4-diol => 3-Demethylubiquinol. 5-Methoxy-2-methyl-3-(all-trans-polyprenyl)benzene-1,4-diol + Reduced acceptor + Oxygen <=> 3-Demethylubiquinol + Acceptor + H2O (R12067, EC 1.14.99.60). Catalysed by 3-demethoxyubiquinol 3-hydroxylase: H3302_10140.
9. 3-Demethylubiquinol => Ubiquinol. S-Adenosyl-L-methionine + 3-Demethylubiquinol <=> S-Adenosyl-L-homocysteine + Ubiquinol (R12657, EC 2.1.1.64). Catalysed by 2-polyprenyl-6-hydroxyphenyl methylase / 3-demethylubiquinone-9 3-methyltransferase: ubiG.

Siroheme biosynthesis, glutamyl-tRNA => siroheme (module M00846, complete in this genome)
1. L-Glutamyl-tRNA(Glu) => (S)-4-Amino-5-oxopentanoate. Reaction R04109 (hemA), as in step 2 of module M00121.
2. (S)-4-Amino-5-oxopentanoate => 5-Aminolevulinate. Reaction R02272 (hemL), as in step 3 of module M00121.
3. 5-Aminolevulinate => Porphobilinogen. Reaction R00036 (hemB), as in step 4 of module M00121.
4. Porphobilinogen => Hydroxymethylbilane. Reaction R00084 (hemC), as in step 5 of module M00121.
5. Hydroxymethylbilane => Uroporphyrinogen III. Reaction R03165 (H3302_00585), as in step 6 of module M00121.
6. Uroporphyrinogen III => Precorrin 2. 2 S-Adenosyl-L-methionine + Uroporphyrinogen III <=> 2 S-Adenosyl-L-homocysteine + Precorrin 2 (R03194, EC 2.1.1.107). Catalysed by uroporphyrin-III C-methyltransferase / precorrin-2 dehydrogenase / sirohydrochlorin ferrochelatase: cobA (H3302_01625); uroporphyrinogen III methyltransferase / synthase: H3302_00585.
7. Precorrin 2 => Sirohydrochlorin. Precorrin 2 + NAD+ <=> Sirohydrochlorin + NADH + H+ (R03947, EC 1.3.1.76). Catalysed by uroporphyrin-III C-methyltransferase / precorrin-2 dehydrogenase / sirohydrochlorin ferrochelatase: cobA.
8. Sirohydrochlorin => Siroheme. Siroheme + 2 H+ <=> Fe2+ + Sirohydrochlorin (R02864, EC 4.99.1.4). Catalysed by uroporphyrin-III C-methyltransferase / precorrin-2 dehydrogenase / sirohydrochlorin ferrochelatase: cobA.

Ubiquinone biosynthesis, O2-independent, prokaryotes, chorismate (+ polyprenyl-PP) => ubiquinol (module M00989, complete in this genome)
1. Chorismate <=> 4-Hydroxybenzoate. Reaction R01302 (H3302_02865), as in step 1 of module M00117.
2. 4-Hydroxybenzoate + all-trans-Polyprenyl diphosphate => 4-Hydroxy-3-polyprenylbenzoate. Reaction R05000 (ubiA), as in step 2 of module M00117.
3. 4-Hydroxy-3-polyprenylbenzoate => 2-Polyprenylphenol. Reaction R04985 (ubiD, H3302_02935), as in step 3 of module M00117.
4. 2-Polyprenylphenol => 2-Polyprenyl-6-hydroxyphenol. 2-Polyprenylphenol + Prephenate + Acceptor <=> 2-Polyprenyl-6-hydroxyphenol + Phenylpyruvate + CO2 + Reduced acceptor (R13439, EC 1.97.1.15). Catalysed by 2-(all-trans-polyprenyl)phenol 6-hydroxylase (prephenate) UbiU: H3302_13415; 2-(all-trans-polyprenyl)phenol 6-hydroxylase (prephenate) UbiV: H3302_13410.
5. 2-Polyprenyl-6-hydroxyphenol => 2-Polyprenyl-6-methoxyphenol. Reaction R08769 (ubiG), as in step 5 of module M00117.
6. 2-Polyprenyl-6-methoxyphenol => 2-Methoxy-6-all-trans-polyprenyl-1,4-benzoquinol. 2-Polyprenyl-6-methoxyphenol + Prephenate + Acceptor <=> 2-Methoxy-6-all-trans-polyprenyl-1,4-benzoquinol + Phenylpyruvate + CO2 + Reduced acceptor (R13440, EC 1.97.1.15). Catalysed by 2-(all-trans-polyprenyl)phenol 6-hydroxylase (prephenate) UbiU: H3302_13415; 2-(all-trans-polyprenyl)phenol 6-hydroxylase (prephenate) UbiV: H3302_13410.
7. 2-Methoxy-6-all-trans-polyprenyl-1,4-benzoquinol => 5-Methoxy-2-methyl-3-(all-trans-polyprenyl)benzene-1,4-diol. Reaction R09737 (ubiE), as in step 7 of module M00117.
8. 5-Methoxy-2-methyl-3-(all-trans-polyprenyl)benzene-1,4-diol => 3-Demethylubiquinol. 5-Methoxy-2-methyl-3-(all-trans-polyprenyl)benzene-1,4-diol + Prephenate + Acceptor <=> 3-Demethylubiquinol + Phenylpyruvate + CO2 + Reduced acceptor (R13441, EC 1.97.1.15). Catalysed by 2-(all-trans-polyprenyl)phenol 6-hydroxylase (prephenate) UbiU: H3302_13415; 2-(all-trans-polyprenyl)phenol 6-hydroxylase (prephenate) UbiV: H3302_13410.
9. 3-Demethylubiquinol => Ubiquinol. Reaction R12657 (ubiG), as in step 9 of module M00117.

Tetrahydrofolate biosynthesis, GTP => THF (module M00126, complete in this genome)
1. GTP => Formamidopyrimidine nucleoside triphosphate. GTP + H2O <=> Formamidopyrimidine nucleoside triphosphate (R00428, EC 3.5.4.16). Catalysed by GTP cyclohydrolase IA: folE (H3302_00440).
2. Formamidopyrimidine nucleoside triphosphate => 2,5-Diaminopyrimidine nucleoside triphosphate. Formamidopyrimidine nucleoside triphosphate + H2O <=> 2,5-Diaminopyrimidine nucleoside triphosphate + Formate (R05046, EC 3.5.4.16). Catalysed by GTP cyclohydrolase IA: folE.
3. 2,5-Diaminopyrimidine nucleoside triphosphate <=> 2,5-Diamino-6-(5'-triphosphoryl-3',4'-trihydroxy-2'-oxopentyl)-amino-4-oxopyrimidine (R05048, EC 3.5.4.16). Catalysed by GTP cyclohydrolase IA: folE.
4. 2,5-Diamino-6-(5'-triphosphoryl-3',4'-trihydroxy-2'-oxopentyl)-amino-4-oxopyrimidine => 7,8-Dihydroneopterin 3'-triphosphate. 7,8-Dihydroneopterin 3'-triphosphate + H2O <=> 2,5-Diamino-6-(5'-triphosphoryl-3',4'-trihydroxy-2'-oxopentyl)-amino-4-oxopyrimidine (R04639, EC 3.5.4.16). Catalysed by GTP cyclohydrolase IA: folE.
5. 7,8-Dihydroneopterin 3'-triphosphate => Dihydroneopterin phosphate. Reaction R04638.
6. Dihydroneopterin phosphate => 7,8-Dihydroneopterin. Reaction R04621.
* Alternative to steps 5-6: 7,8-Dihydroneopterin 3'-triphosphate => 7,8-Dihydroneopterin. 7,8-Dihydroneopterin 3'-triphosphate + 3 H2O <=> 7,8-Dihydroneopterin + 3 Orthophosphate (R04620, EC 3.1.3.1). Catalysed by alkaline phosphatase: H3302_01715, H3302_01720, H3302_19280; alkaline phosphatase D: H3302_01230.
7. 7,8-Dihydroneopterin => 6-(Hydroxymethyl)-7,8-dihydropterin. 7,8-Dihydroneopterin <=> Glycolaldehyde + 6-(Hydroxymethyl)-7,8-dihydropterin (R03504, EC 4.1.2.25). Catalysed by 7,8-dihydroneopterin aldolase/epimerase/oxygenase: folB (H3302_02915).
8. 6-(Hydroxymethyl)-7,8-dihydropterin => 6-Hydroxymethyl-7,8-dihydropterin diphosphate. ATP + 6-(Hydroxymethyl)-7,8-dihydropterin <=> AMP + 6-Hydroxymethyl-7,8-dihydropterin diphosphate (R03503, EC 2.7.6.3). Catalysed by 2-amino-4-hydroxy-6-hydroxymethyldihydropteridine diphosphokinase: folK (H3302_02920), folK (H3302_03370).
9. From the product of step 7: 6-(Hydroxymethyl)-7,8-dihydropterin => Dihydropteroate. 6-(Hydroxymethyl)-7,8-dihydropterin + 4-Aminobenzoate <=> Dihydropteroate + H2O (R03066, EC 2.5.1.15). Catalysed by dihydropteroate synthase: folP (H3302_10400).
10. From the product of step 8: 6-Hydroxymethyl-7,8-dihydropterin diphosphate => Dihydropteroate. 6-Hydroxymethyl-7,8-dihydropterin diphosphate + 4-Aminobenzoate <=> Diphosphate + Dihydropteroate (R03067, EC 2.5.1.15). Catalysed by dihydropteroate synthase: folP.
11. Dihydropteroate => Dihydrofolate. ATP + Dihydropteroate + L-Glutamate <=> ADP + Orthophosphate + Dihydrofolate (R02237, EC 6.3.2.12, 6.3.2.17). Catalysed by dihydrofolate synthase / folylpolyglutamate synthase: folC (H3302_05035).
12. Dihydrofolate <=> Tetrahydrofolate. Tetrahydrofolate + NAD+ <=> Dihydrofolate + NADH + H+ (R00936, EC 1.5.1.3). Catalysed by dihydrofolate reductase: folA (H3302_13075). Alternatively: Tetrahydrofolate + NADP+ <=> Dihydrofolate + NADPH + H+ (R00939, EC 1.5.1.3). Catalysed by dihydrofolate reductase: folA.

Pyridoxal phosphate biosynthesis, erythrose-4P => pyridoxal-P (module M00124, complete in this genome)
1. D-Erythrose 4-phosphate <=> 4-Phospho-D-erythronate. D-Erythrose 4-phosphate + NAD+ + H2O <=> 4-Phospho-D-erythronate + NADH + H+ (R01825, EC 1.2.1.72). Catalysed by D-erythrose 4-phosphate dehydrogenase: epd (H3302_03310).
2. 4-Phospho-D-erythronate <=> 2-Oxo-3-hydroxy-4-phosphobutanoate. 4-Phospho-D-erythronate + NAD+ <=> 2-Oxo-3-hydroxy-4-phosphobutanoate + NADH + H+ (R04210, EC 1.1.1.290). Catalysed by erythronate-4-phosphate dehydrogenase: H3302_10285.
3. 2-Oxo-3-hydroxy-4-phosphobutanoate <=> O-Phospho-4-hydroxy-L-threonine. O-Phospho-4-hydroxy-L-threonine + 2-Oxoglutarate <=> 2-Oxo-3-hydroxy-4-phosphobutanoate + L-Glutamate (R05085, EC 2.6.1.52). Catalysed by phosphoserine aminotransferase: serC (H3302_07410).
4. O-Phospho-4-hydroxy-L-threonine => 2-Amino-3-oxo-4-phosphonooxybutyrate. O-Phospho-4-hydroxy-L-threonine + NAD+ <=> 2-Amino-3-oxo-4-phosphonooxybutyrate + NADH + H+ (R05681, EC 1.1.1.262). Catalysed by 4-hydroxythreonine-4-phosphate dehydrogenase: pdxA (H3302_13035).
5. 2-Amino-3-oxo-4-phosphonooxybutyrate => 3-Amino-2-oxopropyl phosphate. 2-Amino-3-oxo-4-phosphonooxybutyrate <=> 3-Amino-2-oxopropyl phosphate + CO2 (R07406, EC 1.1.1.262). Catalysed by 4-hydroxythreonine-4-phosphate dehydrogenase: pdxA.
6. 3-Amino-2-oxopropyl phosphate => Pyridoxine phosphate. 3-Amino-2-oxopropyl phosphate + 1-Deoxy-D-xylulose 5-phosphate <=> Pyridoxine phosphate + Orthophosphate + 2 H2O (R05838, EC 2.6.99.2). Catalysed by pyridoxine 5-phosphate synthase: pdxJ (H3302_11545).
7. Pyridoxine phosphate => Pyridoxal phosphate. Pyridoxine phosphate + Oxygen <=> Hydrogen peroxide + Pyridoxal phosphate (R00278, EC 1.4.3.5). Catalysed by pyridoxamine 5'-phosphate oxidase: pdxH (H3302_03675).

Pyrimidine ribonucleotide biosynthesis, UMP => UDP/UTP,CDP/CTP (module M00052, complete in this genome)
1. UMP <=> UDP. ATP + UMP <=> ADP + UDP (R00158, EC 2.7.4.22). Catalysed by uridylate kinase: pyrH (H3302_05270).
2. UDP <=> UTP. ATP + UDP <=> ADP + UTP (R00156, EC 2.7.4.6). Catalysed by nucleoside-diphosphate kinase: ndk (H3302_17660).
3. UTP => CTP. ATP + UTP + Ammonia <=> ADP + Orthophosphate + CTP (R00571, EC 6.3.4.2). Catalysed by CTP synthase: H3302_11510. Alternatively: ATP + UTP + L-Glutamine + H2O <=> ADP + Orthophosphate + CTP + L-Glutamate (R00573, EC 6.3.4.2). Catalysed by CTP synthase: H3302_11510.
4. CTP <=> CDP. ATP + CDP <=> ADP + CTP (R00570, EC 2.7.4.6). Catalysed by nucleoside-diphosphate kinase: ndk.

NAD biosynthesis, aspartate => quinolinate => NAD (module M00115, complete in this genome)
1. L-Aspartate => Iminoaspartate. L-Aspartate + Oxygen <=> Iminoaspartate + Hydrogen peroxide (R00481, EC 1.4.3.16). Catalysed by L-aspartate oxidase: nadB (H3302_11595).
2. Iminoaspartate => Quinolinate. Quinolinate + 2 H2O + Orthophosphate <=> Iminoaspartate + Glycerone phosphate (R04292, EC 2.5.1.72). Catalysed by quinolinate synthase: nadA (H3302_09230).
3. Quinolinate => Nicotinate D-ribonucleotide. Nicotinate D-ribonucleotide + Diphosphate + CO2 <=> Quinolinate + 5-Phospho-alpha-D-ribose 1-diphosphate (R03348, EC 2.4.2.19). Catalysed by nicotinate-nucleotide pyrophosphorylase (carboxylating): nadC (H3302_13165).
4. Nicotinate D-ribonucleotide => Deamino-NAD+. ATP + Nicotinate D-ribonucleotide <=> Diphosphate + Deamino-NAD+ (R03005, EC 2.7.7.18). Catalysed by nicotinate-nucleotide adenylyltransferase: nadD (H3302_10200).
5. Deamino-NAD+ => NAD+. ATP + Deamino-NAD+ + Ammonia <=> AMP + Diphosphate + NAD+ (R00189, EC 6.3.1.5). Catalysed by NAD+ synthase: nadE (H3302_00455).

Coenzyme A biosynthesis, pantothenate => CoA (module M00120, complete in this genome)
1. Pantothenate => D-4'-Phosphopantothenate. ATP + Pantothenate <=> ADP + D-4'-Phosphopantothenate (R03018, EC 2.7.1.33). Catalysed by type III pantothenate kinase: H3302_15320.
2. D-4'-Phosphopantothenate => (R)-4'-Phosphopantothenoyl-L-cysteine. CTP + D-4'-Phosphopantothenate + L-Cysteine <=> CMP + Diphosphate + (R)-4'-Phosphopantothenoyl-L-cysteine (R04231, EC 6.3.2.5). Catalysed by phosphopantothenoylcysteine decarboxylase / phosphopantothenate---cysteine ligase: coaBC (H3302_13760).
3. (R)-4'-Phosphopantothenoyl-L-cysteine => Pantetheine 4'-phosphate. (R)-4'-Phosphopantothenoyl-L-cysteine <=> Pantetheine 4'-phosphate + CO2 (R03269, EC 4.1.1.36). Catalysed by phosphopantothenoylcysteine decarboxylase / phosphopantothenate---cysteine ligase: coaBC.
